AGORA 1.03 Eggerthella sp. 1_3_56FAA: Citric acid cycle
Organism: Eggerthella sp. 1_3_56FAA
17 reactions and 42 genes.

reaction | equation | compartment | EC | gene rule | PMID
Aconitase | Citrate <-> Isocitrate | cytosol | 4.2.1.3 | 665943.3.peg.944 | -
aconitase (half-reaction B, Isocitrate hydro-lyase) | cis-Aconitate + H2O <-> Isocitrate | cytosol | 4.2.1.3 | 665943.3.peg.944 | -
isocitrate dehydrogenase NAD | Isocitrate + NAD+ <-> 2-Oxoglutarate + CO2 + NADH | cytosol | 1.1.1.286, 1.1.1.41 | 665943.3.peg.945 | -
2-oxoglutarate synthase (rev) | CO2 + Reduced ferredoxin + Succinyl-CoA <-> 2-Oxoglutarate + CoA + Oxidized ferredoxin + H+ | cytosol | - | 665943.3.peg.2750 and 665943.3.peg.2751 and 665943.3.peg.2752 and 665943.3.peg.2753 | -
Isocitrate Dehydrogenase (NADP) | Isocitrate + NADP+ -> 2-Oxoglutarate + CO2 + NADPH | cytosol | - | 665943.3.peg.143 | -
aconitase (half-reaction A, Citrate hydro-lyase) | Citrate <-> cis-Aconitate + H2O | cytosol | 4.2.1.3 | 665943.3.peg.944 | -
Oxaloacetate synthase, reversible | Citrate + CoA + H+ <-> Acetyl-CoA + H2O + Oxaloacetate | cytosol | - | 665943.3.peg.1397 | -
Malate Dehydrogenase | (S)-malate(2-) + NAD+ <-> H+ + NADH + Oxaloacetate | cytosol | 1.1.1.299, 1.1.1.37 | 665943.3.peg.575 | -
phosphoenolpyruvate carboxykinase | ATP + Oxaloacetate -> ADP + CO2 + Phosphoenolpyruvate | cytosol | 4.1.1.49 | - | -
pyruvate carboxylase | ATP + Bicarbonate + pyruvate -> ADP + H+ + Oxaloacetate + phosphate | cytosol | 6.4.1.1 | 665943.3.peg.2182 | -
succinate dehyrdogenase | FADH2 + Ubiquinone-8 <-> FAD + Ubiquinol-8 | cytosol | - | 665943.3.peg.1377 | -
fumarate reductase | Fumarate + Menaquinol 8 -> Menaquinone 8 + Succinate | cytosol | - | - | -
succinate dehydrogenase | FAD + Succinate <-> FADH2 + Fumarate | cytosol | 1.3.5.1 | 665943.3.peg.1103 or 665943.3.peg.1168 or 665943.3.peg.1377 or 665943.3.peg.1398 or 665943.3.peg.1419 or (665943.3.peg.1440 and 665943.3.peg.2339) or 665943.3.peg.1471 or (665943.3.peg.1487 and 665943.3.peg.432) or 665943.3.peg.1488 or 665943.3.peg.1517 or 665943.3.peg.1713 or 665943.3.peg.1765 or (665943.3.peg.1818 and 665943.3.peg.1821) or 665943.3.peg.1843 or (665943.3.peg.1848 and 665943.3.peg.968) or 665943.3.peg.1898 or 665943.3.peg.1955 or 665943.3.peg.2057 or 665943.3.peg.2238 or 665943.3.peg.231 or 665943.3.peg.2359 or 665943.3.peg.2415 or 665943.3.peg.2426 or 665943.3.peg.2759 or 665943.3.peg.533 or 665943.3.peg.799 or 665943.3.peg.922 | -
fumarate reductase | 2-Demethylmenaquinol 8 + Fumarate -> 2-Demethylmenaquinone 8 + Succinate | cytosol | 1.3.99.1 | - | -
succinate dehydrogenase (irreversible) | Ubiquinone-8 + Succinate -> Fumarate + Ubiquinol-8 | cytosol | - | 665943.3.peg.1103 or 665943.3.peg.1168 or 665943.3.peg.1377 or 665943.3.peg.1377 or 665943.3.peg.1398 or 665943.3.peg.1419 or (665943.3.peg.1440 and 665943.3.peg.2339) or 665943.3.peg.1471 or (665943.3.peg.1487 and 665943.3.peg.432) or 665943.3.peg.1488 or 665943.3.peg.1517 or 665943.3.peg.1713 or 665943.3.peg.1765 or (665943.3.peg.1818 and 665943.3.peg.1821) or 665943.3.peg.1843 or (665943.3.peg.1848 and 665943.3.peg.968) or 665943.3.peg.1898 or 665943.3.peg.1955 or 665943.3.peg.2057 or 665943.3.peg.2238 or 665943.3.peg.231 or 665943.3.peg.2359 or 665943.3.peg.2415 or 665943.3.peg.2426 or 665943.3.peg.2759 or 665943.3.peg.533 or 665943.3.peg.799 or 665943.3.peg.922 | -
fumarate reductase | Fumarate + Ubiquinol-8 -> Ubiquinone-8 + Succinate | cytosol | - | - | -
Fumarase | Fumarate + H2O <-> (S)-malate(2-) | cytosol | 4.2.1.2 | 665943.3.peg.572 | -